Alternate Carbon Metabolism in Prevotella dentalis DSM 3688
Subsystem of KBase model GCF_000242335.1, a genome-scale metabolic model of Prevotella dentalis DSM 3688. It holds 4 reactions and 13 genes.
The model file names no subsystems; reactions are grouped by the subsystem or pathway that their identifiers have in BiGG, VMH, KEGG or MetaCyc, so a group may be only a fragment of its pathway.

reaction | equation | compartment | EC | gene rule | PMID
rxn00816_c0: Lactose galactohydrolase | H2O + LACT <=> D-Glucose + Galactose | cytosol | 3.2.1.108, 3.2.1.23 | PREDE_RS03945 and PREDE_RS11535 and PREDE_RS05270 and PREDE_RS05745 and PREDE_RS01150 and PREDE_RS00285 and PREDE_RS09825 and PREDE_RS08480 and PREDE_RS05190 and PREDE_RS07355 and PREDE_RS07785 | -
rxn08129_c0: Amylomaltase (maltohexaose) | Maltose + Maltohexaose <=> D-Glucose + Maltoheptaose | cytosol | 2.4.1.25 | PREDE_RS05530 | -
rxn01133_c0: Acetyl-CoA:maltose O-acetyltransferase | Acetyl-CoA + Maltose => CoA + Acetyl-maltose | cytosol | 2.3.1.79 | PREDE_RS10710 | -
rxn09341_c0: UDP-N-acetyl-D-glucosamine pyrophosphohydrolase (periplasm) | 2 H+ + UMP + N-Acetyl-D-glucosamine1-phosphate => H2O + UDP-N-acetylglucosamine | cytosol | 3.6.1.45 | - | -